MGYG000309618.gff (ParkinsonLab/ChickenGIT_modeling): putrescine degradation I
Organism: an organism or community that the file does not name
3 reactions and 3 genes.

1. 3-aminopropanal:NAD+ oxidoreductase, EC 1.2.1.3, 1.1.1.70
   2 H+ + NADH + beta-Alanine <-> H2O + NAD + 3-Aminopropanal  (cytosol)
   Genes: MGYG000309618_13_11681_13096 or MGYG000309618_1_1378_86
   KEGG R00904; MetaNetX MNXR95748

2. 4-aminobutanal:NAD+ 1-oxidoreductase, EC 1.2.1.3, 1.1.1.70
   H2O + NAD + 4-Aminobutanal -> 2 H+ + NADH + GABA  (cytosol)
   Genes: MGYG000309618_13_11681_13096 or MGYG000309618_1_1378_86
   KEGG R02549; MetaNetX MNXR95191

3. 1-pyrroline dehydrogenase, EC 1.2.1.19, 1.5.1.35
   2 H2O + NAD + 1-Pyrroline -> 2 H+ + NADH + GABA  (cytosol)
   Genes: MGYG000309618_13_11672_13105
   MetaNetX MNXR114986

Genes: MGYG000309618_13_11681_13096, MGYG000309618_1_1378_86, MGYG000309618_13_11672_13105